Pantothenate and CoA biosynthesis in an organism or community that the file does not name
Subsystem of Model Exported from COBRA Toolbox (ssbio/Treponema_pallidum_Nichols), a genome-scale metabolic model of an organism or community that the file does not name. It holds 7 reactions and 4 genes.
The model file names no subsystems; reactions are grouped by the subsystem or pathway that their identifiers have in BiGG, VMH, KEGG or MetaCyc, so a group may be only a fragment of its pathway.

- ATP + PAN => H+ + ADP + 4-phosphopantothenate in the cytosol. ATP:pantothenate 4'-phosphotransferase (EC 2.7.1.33), encoded by TPANIC_RS02105.
- ATP + N-Pantothenoylcysteine => H+ + ADP + (R)-4'-Phosphopantothenoyl-L-cysteine in the cytosol. ATP:pantothenate 4'-phosphotransferase (EC 2.7.1.33), encoded by TPANIC_RS02105.
- ATP + Pantetheine => H+ + ADP + Phosphopantetheine in the cytosol. ATP:pantothenate 4'-phosphotransferase (EC 2.7.1.33, 2.7.1.34), encoded by TPANIC_RS02105.
- ATP + Phosphopantetheine => PPi + Dephospho-CoA in the cytosol. ATP:pantetheine-4'-phosphate adenylyltransferase (EC 2.7.7.3), encoded by TPANIC_RS01425.
- ATP + Dephospho-CoA => H+ + ADP + CoA in the cytosol. ATP:dephospho-CoA 3'-phosphotransferase (EC 2.7.1.24), encoded by TPANIC_RS01470.
- CoA + apo-ACP => ACP + Adenosine 3-5-bisphosphate in the cytosol. CoA:apo-[acyl-carrier-protein] pantetheinephosphotransferase (EC 2.7.8.7, 2.7.8.-), encoded by TPANIC_RS04095.
- ACP + Adenosine 3-5-bisphosphate => CoA + apo-ACP in the cytosol. CoA:apo-[acyl-carrier-protein] pantetheinephosphotransferase (EC 2.7.8.7, 2.7.8.-), encoded by TPANIC_RS04095.

Genes: TPANIC_RS01470, TPANIC_RS01425, TPANIC_RS04095, TPANIC_RS02105